One subsystem of . (ModelSEED/MicrobiomeNotebooks), a genome-scale metabolic model of an organism or community that the file does not name: 4 reactions and 7 genes.
The model file names no subsystems; reactions are grouped by the subsystem or pathway that their identifiers have in BiGG, VMH, KEGG or MetaCyc, so a group may be only a fragment of its pathway.

- Tartrate → H2O + Oxaloacetate in the cytosol. (R,R)-tartrate hydro-lyase (oxaloacetate-forming) (EC 4.2.1.32), encoded by OLPOLE_05220 and OLPOLE_05215.
- 4-Hydroxy-2-oxoglutarate ⇌ Pyruvate + Glyoxalate in the cytosol. 4-hydroxy-2-oxoglutarate glyoxylate-lyase (pyruvate-forming) (EC 4.1.3.16, 4.1.3.42), encoded by (OLPOLE_18560 or OLPOLE_20655) and (OLPOLE_18560 or OLPOLE_20655).
- H2O + 2-Phosphoglycolate → Phosphate + Glycolate in the cytosol. 2-Phosphoglycolate phosphohydrolase (EC 3.1.3.18), encoded by OLPOLE_00410 or OLPOLE_11410 or OLPOLE_16610.
- H2O + NAD + Glycolaldehyde → NADH + 2 H+ + Glycolate in the cytosol. glycolaldehyde:NAD+ oxidoreductase (EC 1.2.1.21), no gene assigned.

Genes: OLPOLE_05220, OLPOLE_05215, OLPOLE_18560, OLPOLE_20655, OLPOLE_00410, OLPOLE_11410, OLPOLE_16610

Subsystem: Glyoxylate and dicarboxylate metabolism